EMBL GEMs Staphylococcus vitulinus F1028: Transport, Outer Membrane
Organism: Staphylococcus vitulinus F1028
3 reactions and 1 gene.
The model file names no subsystems; reactions are grouped by the subsystem or pathway that their identifiers have in BiGG, VMH, KEGG or MetaCyc, so a group may be only a fragment of its pathway.

1. Ketogluconate transport via diffusion  extracellular to periplasm
   2-Dehydro-D-gluconate [extracellular space] ⇌ 2-Dehydro-D-gluconate [periplasm]

2. Catechol transport via diffusion  extracellular to periplasm
   Catechol [extracellular space] ⇌ Catechol [periplasm]

3. 4-hydroxyphenylacetate transport via diffusion (extracellular to periplasm)
   4-Hydroxyphenylacetate [extracellular space] ⇌ 4-Hydroxyphenylacetate [periplasm]
   Genes: WP_016912314.1